Lipid Metabolism in Duganella sp. CF402
Subsystem of Duganella_sp_CF402_proteins_newids (pranjan77/syncom_tests), a genome-scale metabolic model of Duganella sp. CF402. It holds 9 reactions.
The model file names no subsystems; reactions are grouped by the subsystem or pathway that their identifiers have in BiGG, VMH, KEGG or MetaCyc, so a group may be only a fragment of its pathway.

1. 3-Methyl-2-oxopentanoate:lipoamide oxidoreductase(decarboxylating and acceptor-2-methylpropanoylating) (3M2OPLOXRD), EC 1.2.4.4
   (S)-3-Methyl-2-oxopentanoate + H+ + Lipoamide => S-(2-Methylbutanoyl)-dihydrolipoamide + CO2  (cytosol)
   MetaNetX MNXR94911

2. S-2-methylbutanoyl-CoA enzyme N6-dihydrolipoyllysine (BKDC1)
   S-(2-Methylbutanoyl)-dihydrolipoamide + CoA <=> 2-Methylbutanoyl-CoA + Dihydrolipoamide  (cytosol)

3. 2-methylpropanoyl-CoA enzyme N6-dihydrolipoyllysine (AT_MBD2)
   Dihydrolipoamide + Isobutyryl-CoA <=> S-(2-Methylpropanoyl)-dihydrolipoamide + CoA + H+  (cytosol)

4. BKDC
   S-(2-Methylpropanoyl)-dihydrolipoamide + CoA + H+ <=> Dihydrolipoamide + Isobutyryl-CoA  (cytosol)

5. Transport by Glut-5 Transporter into Extracellular Space (GLCRt1)
   D-Glucarate [extracellular space] <=> D-Glucarate [cytosol]

6. Glycerophosphodiester phosphodiesterase (Glycerophosphocholine) (GPDDA1_1)
   Sn-Glycero-3-phosphocholine + H2O => Choline + Glycerol 3-phosphate + H+  (extracellular space)

7. Glycerophosphodiester phosphodiesterase (Glycerophosphoethanolamine) (GPDDA2_1)
   Glycerophosphoglycerol + H2O => Glycerol 3-phosphate + Glycerol + H+  (extracellular space)

8. Glycerophosphodiester phosphodiesterase (Glycerophosphoserine) (GPDDA3_1)
   Glycerophosphoserine + H2O => Glycerol 3-phosphate + H+ + L-Serine  (extracellular space)

9. NAD diphosphatase, peroxisomal (NADDPp_1)
   H2O + NAD+ <=> AMP + NMN + 2 H+  (cytosol)